# Ubiquinone and other terpenoid-quinone biosynthesis - Riemerella anatipestifer CH3
KEGG pathway rat00130
Organism: Riemerella anatipestifer CH3 (Prokaryotes > Bacteria > Bacteroidota > Riemerella)
Genes are placed on KEGG's reference pathway by orthology. The organism may not use every step.
Class: Metabolism > Metabolism of cofactors and vitamins

Ubiquinone (UQ), also called coenzyme Q, and plastoquinone (PQ) are electron carriers in oxidative phosphorylation and photosynthesis, respectively. The quinoid nucleus of ubiquinone is derived from the shikimate pathway; 4-hydroxybenzoate is directly formed from chorismate in bacteria, while it can be formed from either chorismate or tyrosine in yeast. The following biosynthesis of terpenoid moiety involves reactions of prenylation, decarboxylation, and three hydroxylations alternating with three methylations. The order of these reactions are somewhat different between bacteria and yeast. Phylloquinone (vitamin K1), menaquinone (vitamin K2), and tocopherol (vitamin E) are fat-soluble vitamins. Phylloquinone is a compound present in all photosynthetic plants serving as a cofactor for photosystem I-mediated electron transport. Menaquinone is an obligatory component of the electron-transfer pathway in bacteria.

Menaquinone biosynthesis, chorismate (+ polyprenyl-PP) => menaquinol (module M00116, partly present)
(1) Chorismate <=> Isochorismate (R01717, EC 5.4.4.2). Catalysed by isochorismate synthase: M949_0602.
(2) Isochorismate => 2-Succinyl-5-enolpyruvyl-6-hydroxy-3-cyclohexene-1-carboxylate. Isochorismate + 2-Oxoglutarate <=> 2-Succinyl-5-enolpyruvyl-6-hydroxy-3-cyclohexene-1-carboxylate + CO2 (R08165, EC 2.2.1.9). Catalysed by 2-succinyl-5-enolpyruvyl-6-hydroxy-3-cyclohexene-1-carboxylate synthase: M949_1263.
(3) 2-Succinyl-5-enolpyruvyl-6-hydroxy-3-cyclohexene-1-carboxylate => (1R,6R)-6-Hydroxy-2-succinylcyclohexa-2,4-diene-1-carboxylate. Reaction R08166. No gene is listed for this step.
(4) (1R,6R)-6-Hydroxy-2-succinylcyclohexa-2,4-diene-1-carboxylate => 2-Succinylbenzoate. 2-Succinylbenzoate + H2O <=> (1R,6R)-6-Hydroxy-2-succinylcyclohexa-2,4-diene-1-carboxylate (R04031, EC 4.2.1.113). Catalysed by o-succinylbenzoate synthase: M949_1748.
(5) 2-Succinylbenzoate => 2-Succinylbenzoyl-CoA. ATP + 2-Succinylbenzoate + CoA <=> AMP + Diphosphate + 2-Succinylbenzoyl-CoA (R04030, EC 6.2.1.26). Catalysed by o-succinylbenzoate---CoA ligase: M949_1655.
(6) 2-Succinylbenzoyl-CoA <=> 1,4-Dihydroxy-2-naphthoyl-CoA. 2-Succinylbenzoyl-CoA <=> 1,4-Dihydroxy-2-naphthoyl-CoA + H2O (R07263, EC 4.1.3.36). Catalysed by naphthoate synthase: M949_2156.
(7) 1,4-Dihydroxy-2-naphthoyl-CoA => 1,4-Dihydroxy-2-naphthoate. 1,4-Dihydroxy-2-naphthoyl-CoA + H2O <=> 1,4-Dihydroxy-2-naphthoate + CoA (R07262, EC 3.1.2.28). Catalysed by 1,4-dihydroxy-2-naphthoyl-CoA hydrolase: M949_0603.
(8) 1,4-Dihydroxy-2-naphthoate + all-trans-Polyprenyl diphosphate => Demethylmenaquinol. all-trans-Polyprenyl diphosphate + 1,4-Dihydroxy-2-naphthoate <=> Demethylmenaquinol + Diphosphate + CO2 (R10757, EC 2.5.1.74). Catalysed by 1,4-dihydroxy-2-naphthoate polyprenyltransferase: M949_2155.
(9) Demethylmenaquinol => Menaquinol. Demethylmenaquinol + S-Adenosyl-L-methionine <=> Menaquinol + S-Adenosyl-L-homocysteine (R09736, EC 2.1.1.163). Catalysed by demethylmenaquinone methyltransferase / 2-methoxy-6-polyprenyl-1,4-benzoquinol methylase: M949_0286.

Further reactions
  2-Methoxy-6-all-trans-polyprenyl-1,4-benzoquinol => 5-Methoxy-2-methyl-3-(all-trans-polyprenyl)benzene-1,4-diol. S-Adenosyl-L-methionine + 2-Methoxy-6-all-trans-polyprenyl-1,4-benzoquinol <=> S-Adenosyl-L-homocysteine + 5-Methoxy-2-methyl-3-(all-trans-polyprenyl)benzene-1,4-diol (R09737, EC 2.1.1.201). Catalysed by demethylmenaquinone methyltransferase / 2-methoxy-6-polyprenyl-1,4-benzoquinol methylase: M949_0286.
  3-(4-Hydroxyphenyl)pyruvate => Homogentisate. 3-(4-Hydroxyphenyl)pyruvate + Oxygen <=> Homogentisate + CO2 (R02521, EC 1.13.11.27). Catalysed by 4-hydroxyphenylpyruvate dioxygenase: M949_1700.
  2-Polyprenyl-6-methoxy-1,4-benzoquinone + S-Adenosyl-L-methionine <=> 2-Polyprenyl-3-methyl-6-methoxy-1,4-benzoquinone + S-Adenosyl-L-homocysteine (R08774). Catalysed by demethylmenaquinone methyltransferase / 2-methoxy-6-polyprenyl-1,4-benzoquinol methylase: M949_0286.
